Streptomycin biosynthesis in Rothia dentocariosa
Subsystem of 2047.689 (emmamglass/Bacterial_Pathogens_GENRE_Database), a genome-scale metabolic model of Rothia dentocariosa. It holds 3 reactions and 4 genes.
The model file names no subsystems; reactions are grouped by the subsystem or pathway that their identifiers have in BiGG, VMH, KEGG or MetaCyc, so a group may be only a fragment of its pathway.
Gene identifiers with a prefix, such as xyl:ET495_09035, appear to be sequence matches in KEGG and can belong to other species.

1. Dttp:Alpha-D-Glucose-1-Phosphate Thymidylyltransferase, EC 2.7.7.24
   Glucose-1-phosphate + TTP <-> PPi + dTDPglucose  (cytosol)
   Genes: xyl:ET495_09035 or rdn:HMPREF0733_11435

2. Dtdp-Glucose 4,6-Dehydratase, EC 4.2.1.46
   dTDPglucose -> dTDP-4-oxo-6-deoxy-D-glucose + H2O  (cytosol)
   Genes: rdn:HMPREF0733_11436

3. Dtdp-4-Dehydrorhamnose Reductase, EC 1.1.1.133
   dTDP-4-oxo-L-rhamnose + NADPH + H+ <-> dTDP-rhamnose + NADP  (cytosol)
   Genes: raj:RA11412_1128

Genes: rdn:HMPREF0733_11436, xyl:ET495_09035, rdn:HMPREF0733_11435, raj:RA11412_1128